iPC815 (SBRG/bigg_models_data): Unassigned
Organism: an organism or community that the file does not name
18 reactions and 24 genes.

- trans-Aconitate + S-Adenosyl-L-methionine -> S-Adenosyl-L-homocysteine + E-3-carboxy-2-pentenedioate 6-methyl ester in the cytosol. Trans-aconitate methyltransferase (EC 2.1.1.144), encoded by YPO2509.
- phosphatidylethanolamine (dihexadecanoyl; n-C16:0) + applipoprotein -> 2-Acyl-sn-glycero-3-phosphoethanolamine (n-C16:0) + lipoprotein in the periplasm. apolipoprotein N-acyltransferase (phosphatidylethanolamine; periplasm), encoded by (YPO2616) and (YPO2394).
- Phosphatidylglycerol (dihexadecanoyl; n-C16:0) + applipoprotein -> 2-Acyl-sn-glycero-3-phosphoglycerol (n-C16:0) + lipoprotein in the periplasm. apolipoprotein N-acyltransferase (phosphatidylglycerol; periplasm), encoded by (YPO2616) and (YPO2394).
- Betaine aldehyde + H2O + NAD+ -> Glycine betaine + 2 H+ + NADH in the cytosol. betaine-aldehyde dehydrogenase (EC 1.2.1.8), encoded by YPO1166.
- NADP+ + Betaine aldehyde + H2O -> Glycine betaine + NADPH + 2 H+ in the cytosol. betaine-aldehyde dehydrogenase (EC 1.2.1.8), encoded by YPO1166.
- 2 Hydrogen peroxide -> 2 H2O + O2 in the cytosol. catalase (EC 1.11.1.21, 1.11.1.6), encoded by (YPO1207) or (YPO3319).
- Thiosulfate + Hydrogen cyanide -> Thiocyanate + H+ + Sulfite in the cytosol. Cyanide sulfurtransferase (EC 2.8.1.1), encoded by YPO0122.
- periplasmic protein disulfide isomerase I (reduced) [periplasm] + Ubiquinone-8 [cytosol] -> periplasmic protein disulfide isomerase I (oxidized) [periplasm] + Ubiquinol-8 [cytosol]. DsbA protein reoxidation reaction (aerobic), encoded by (YPO0015) and (YPO2141).
- periplasmic protein disulfide isomerase I (reduced) [periplasm] + Menaquinone 8 [cytosol] -> periplasmic protein disulfide isomerase I (oxidized) [periplasm] + Menaquinol 8 [cytosol]. DsbA protein reoxidation reaction (anaerobic), encoded by (YPO0015) and (YPO2141).
- protein disulfide isomerase II (oxidized) + 2 (reduced) Glutathione -> protein disulfide isomerase II (reduced) + Oxidized glutathione in the periplasm. DsbC:glutathione thiotransferase, encoded by YPO0891.
- Reduced thioredoxin + fused thiol:disulfide interchange protein (oxidized) -> fused thiol:disulfide interchange protein (reduced) + Oxidized thioredoxin in the cytosol. DsbD reductase, encoded by ((YPO0345) and (YPO3868)) or ((YPO0345) and (YPO3270)).
- NADPH + flavodoxin (oxidized) + H+ -> NADP+ + flavodoxin (reduced) in the cytosol. flavodoxin reductase (NADPH) (EC 1.19.1.1, 1.19.1.), encoded by ((YPO2635) and (YPO0088)) or ((YPO0893) and (YPO0088)).
- glutaredoxin (oxidized) + 2 (reduced) Glutathione -> glutaredoxin (reduced) + Oxidized glutathione in the cytosol. glutaredoxin reductase (EC 1.8.4.2), encoded by (YPO0066) or (YPO1327) or (YPO2383).
- H2O + CO2 <-> Bicarbonate + H+ in the cytosol. HCO3 equilibration reaction; carbonic anhydrase (EC 4.2.1.1), encoded by YPO3407.
- H2O + Selenide + ATP -> Phosphate + Selenophosphate + AMP in the cytosol. Selenophosphate synthase (EC 2.7.9.3), encoded by YPO2164.
- 2 H+ + 2 Superoxide anion -> Hydrogen peroxide + O2 in the cytosol. superoxide dismutase (EC 1.15.1.1), encoded by YPO4061.
- 2 H+ + 2 Superoxide anion -> O2 + Hydrogen peroxide in the periplasm. superoxide dismutase (EC 1.15.1.1), encoded by YPO3375.
- Hydrogen peroxide + Reduced thioredoxin -> 2 H2O + Oxidized thioredoxin in the cytosol. hydrogen peroxide reductase (thioredoxin) (EC 1.11.1.15, 1.11.1.16), encoded by ((YPO3064) and (YPO3270)) or ((YPO3064) and (YPO3868)).

Genes: YPO2509, YPO2616, YPO2394, YPO1166, YPO1207, YPO3319, YPO0122, YPO0015, YPO2141, YPO0891, YPO0345, YPO3868, YPO3270, YPO2635, YPO0088, YPO0893, YPO0066, YPO1327, YPO2383, YPO3407, YPO2164, YPO4061, YPO3375, YPO3064